Butanoate metabolism in Streptococcus intermedius JTH08
Subsystem of AGORA 1.03 Streptococcus intermedius JTH08, a genome-scale metabolic model of Streptococcus intermedius JTH08. It holds 4 reactions and 2 genes.

1. acetolactate decarboxylase, EC 4.1.1.5
   (S)-2-Acetolactate + H+ → (R)-Acetoin + CO2  (cytosol)
   Genes: g.27005.CDS.1187

2. acetoin dehydrogenase complex
   (R)-Acetoin + CoA + NAD+ ⇌ acetaldehyde + Acetyl-CoA + H+ + NADH  (cytosol)

3. R R butanediol dehydrogenase, EC 1.1.1.4
   R R 2 3 Butanediol + NAD+ ⇌ (R)-Acetoin + H+ + NADH  (cytosol)
   Genes: g.27005.CDS.1381

4. (S,S)-Butane-2,3-diol:NAD+ oxidoreductase
   (S,S)-2,3-Butanediol + NAD+ ⇌ (S)-Acetoin + H+ + NADH  (cytosol)
   Genes: g.27005.CDS.1381